A KEGG organism pathway
Organism: Rahnella bonaserana (Prokaryotes > Bacteria > Enterobacteria > Rahnella) (part 2 of 2)
Genes are placed on KEGG's reference pathway by orthology. The organism may not use every step.

[Further reactions]
* D-Ribose 5-phosphate <=> 5-Phospho-alpha-D-ribose 1-diphosphate. ATP + D-Ribose 5-phosphate <=> AMP + 5-Phospho-alpha-D-ribose 1-diphosphate (R01049, EC 2.7.6.1). Catalysed by ribose-phosphate pyrophosphokinase: prs (QNM34_11765).
* L-Lysine <=> N6-Hydroxy-L-lysine. L-Lysine + Oxygen + NADPH + H+ <=> N6-Hydroxy-L-lysine + NADP+ + H2O (R00448, EC 1.14.13.59). Catalysed by lysine N6-hydroxylase: QNM34_17835.
* L-Serine <=> O-Acetyl-L-serine. L-Serine + Acetyl-CoA <=> O-Acetyl-L-serine + CoA (R00586, EC 2.3.1.30). Catalysed by serine O-acetyltransferase: cysE (QNM34_22020).
* Hydrogen sulfide + O-Acetyl-L-serine <=> Acetate + L-Cysteine. O-Acetyl-L-serine + Hydrogen sulfide <=> L-Cysteine + Acetate (R00897, EC 2.5.1.47). Catalysed by cysteine synthase: cysK (QNM34_05660).
* L-Serine <=> 5,10-Methylenetetrahydromethanopterin. L-Serine + 5,6,7,8-Tetrahydromethanopterin <=> 5,10-Methylenetetrahydromethanopterin + Glycine + H2O (R09099, EC 2.1.2.1). Catalysed by glycine hydroxymethyltransferase: glyA.
* 2-Phospho-D-glycerate <=> 3-Phospho-D-glycerate (R01518, EC 5.4.2.11, 5.4.2.12). Catalysed by 2,3-bisphosphoglycerate-dependent phosphoglycerate mutase: gpmA (QNM34_16080); 2,3-bisphosphoglycerate-independent phosphoglycerate mutase: gpmM (QNM34_22045); 2,3-bisphosphoglycerate-dependent phosphoglycerate mutase: gpmB (QNM34_19370).
* alpha-D-Glucose 6-phosphate <=> beta-D-Fructose 6-phosphate (R02740, EC 5.3.1.9). Catalysed by glucose-6-phosphate isomerase: pgi; glucose-6-phosphate isomerase, archaeal: QNM34_19240, QNM34_19245.
* 3-Fumarylpyruvate <=> Fumarate + Pyruvate. 3-Fumarylpyruvate + H2O <=> Fumarate + Pyruvate (R01085, EC 3.7.1.20). Catalysed by fumarylpyruvate hydrolase: QNM34_12980.
* 4-Hydroxybenzoate <=> Phenol. 4-Hydroxybenzoate <=> Phenol + CO2 (R01238, EC 4.1.1.61). Catalysed by vanillate/4-hydroxybenzoate decarboxylase subunit C: QNM34_09785; flavin prenyltransferase: QNM34_06335, QNM34_09780; vanillate/4-hydroxybenzoate decarboxylase subunit D: QNM34_09790.
* Formate <=> CO2. Formate + NAD+ <=> H+ + CO2 + NADH (R00519, EC 1.17.1.9). Catalysed by formate dehydrogenase iron-sulfur subunit: fdxH (QNM34_00195); formate dehydrogenase subunit gamma: fdoI (QNM34_00200).
* S-(Hydroxymethyl)glutathione <=> S-Formylglutathione. S-(Hydroxymethyl)glutathione + NAD+ <=> S-Formylglutathione + NADH + H+ (R06983, EC 1.1.1.284). Catalysed by S-(hydroxymethyl)glutathione dehydrogenase / alcohol dehydrogenase: QNM34_07245.
* S-Formylglutathione <=> Formate. S-Formylglutathione + H2O <=> Formate + Glutathione (R00527, EC 3.1.2.12). Catalysed by S-formylglutathione hydrolase: fghA (QNM34_07240).
* D-Gluconic acid <=> 6-Phospho-D-gluconate. ATP + D-Gluconic acid <=> ADP + 6-Phospho-D-gluconate (R01737, EC 2.7.1.12). Catalysed by gluconokinase: QNM34_00895.
* D-Gluconic acid <=> 2-Keto-D-gluconic acid. D-Gluconic acid + NADP+ <=> 2-Keto-D-gluconic acid + NADPH + H+ (R01739, EC 1.1.1.215). Catalysed by glyoxylate/hydroxypyruvate/2-ketogluconate reductase: ghrB.
* D-Gluconic acid <=> 2-Keto-D-gluconic acid. D-Gluconic acid + FAD <=> 2-Keto-D-gluconic acid + FADH2 (R01741, EC 1.1.99.3). Catalysed by gluconate 2-dehydrogenase alpha chain: QNM34_09460, QNM34_15790; gluconate 2-dehydrogenase gamma chain: QNM34_09465, QNM34_15795.
* 2-Dehydro-3-deoxy-D-gluconate <=> (4S)-4,6-Dihydroxy-2,5-dioxohexanoate. 2-Dehydro-3-deoxy-D-gluconate + NAD+ <=> (4S)-4,6-Dihydroxy-2,5-dioxohexanoate + NADH + H+ (R01542, EC 1.1.1.127). Catalysed by 2-dehydro-3-deoxy-D-gluconate 5-dehydrogenase: kduD (QNM34_10295), kduD (QNM34_14405).
* L-Aspartate 4-semialdehyde <=> (2S,4S)-4-Hydroxy-2,3,4,5-tetrahydrodipicolinate. L-Aspartate 4-semialdehyde + Pyruvate <=> (2S,4S)-4-Hydroxy-2,3,4,5-tetrahydrodipicolinate + H2O (R10147, EC 4.3.3.7). Catalysed by 4-hydroxy-tetrahydrodipicolinate synthase: QNM34_09320, QNM34_10375, dapA (QNM34_13995), dapA (QNM34_16835), QNM34_21340.
* L-2,4-Diaminobutanoate <=> 1,3-Diaminopropane. L-2,4-Diaminobutanoate <=> 1,3-Diaminopropane + CO2 (R07650, EC 4.1.1.86). Catalysed by L-2,4-diaminobutyrate decarboxylase: QNM34_08370.
* 3-Hydroxypimeloyl-CoA <=> 3-Oxopimeloyl-CoA. 3-Hydroxypimeloyl-CoA + NAD+ <=> 3-Oxopimeloyl-CoA + NADH + H+ (R05305, EC 1.1.1.35). Catalysed by 3-hydroxyacyl-CoA dehydrogenase / enoyl-CoA hydratase / 3-hydroxybutyryl-CoA epimerase: fadJ; 3-hydroxyacyl-CoA dehydrogenase / enoyl-CoA hydratase / 3-hydroxybutyryl-CoA epimerase / enoyl-CoA isomerase: fadB.
* 3-Oxopimeloyl-CoA <=> Glutaryl-CoA. 3-Oxopimeloyl-CoA + CoA <=> Glutaryl-CoA + Acetyl-CoA (R05586, EC 2.3.1.16). Catalysed by acetyl-CoA acyltransferase: fadI, fadA.
* Xanthine <=> Urate. Xanthine + NAD+ + H2O <=> Urate + NADH + H+ (R02103, EC 1.17.1.4). Catalysed by xanthine dehydrogenase YagR molybdenum-binding subunit: paoC (QNM34_05000); xanthine dehydrogenase YagS FAD-binding subunit: QNM34_05005; xanthine dehydrogenase small subunit: xdhA (QNM34_11460); xanthine dehydrogenase large subunit: xdhB (QNM34_11455); xanthine dehydrogenase YagT iron-sulfur-binding subunit: paoA (QNM34_05010).
* 5-Hydroxyisourate <=> 5-Hydroxy-2-oxo-4-ureido-2,5-dihydro-1H-imidazole-5-carboxylate. 5-Hydroxyisourate + H2O <=> 5-Hydroxy-2-oxo-4-ureido-2,5-dihydro-1H-imidazole-5-carboxylate (R06601, EC 3.5.2.17). Catalysed by 5-hydroxyisourate hydrolase: uraH (QNM34_04830), uraH (QNM34_05810).
* 5-Hydroxy-2-oxo-4-ureido-2,5-dihydro-1H-imidazole-5-carboxylate <=> (S)-Allantoin. 5-Hydroxy-2-oxo-4-ureido-2,5-dihydro-1H-imidazole-5-carboxylate <=> (S)-Allantoin + CO2 (R06604, EC 4.1.1.97). Catalysed by 2-oxo-4-hydroxy-4-carboxy-5-ureidoimidazoline decarboxylase: uraD (QNM34_04825).
* (S)-Allantoin <=> Allantoate. (S)-Allantoin + H2O <=> Allantoate (R02425, EC 3.5.2.5). Catalysed by allantoinase: puuE (QNM34_04765).
* Ammonia <=> L-Glutamine. ATP + L-Glutamate + Ammonia <=> ADP + Orthophosphate + L-Glutamine (R00253, EC 6.3.1.2). Catalysed by glutamine synthetase: glnA (QNM34_22290).
* Allantoate <=> (S)-Ureidoglycine. Allantoate + H2O <=> (S)-Ureidoglycine + Ammonia + CO2 (R02423, EC 3.5.3.9). Catalysed by allantoate deiminase: hpxK (QNM34_04820).
* (S)-Allantoin <=> (R)(-)-Allantoin (R03925, EC 5.1.99.3). Catalysed by allantoin racemase: QNM34_04760.
* Urate <=> 5-Hydroxyisourate. Urate + NADH + H+ + Oxygen <=> 5-Hydroxyisourate + NAD+ + H2O (R09514, EC 1.14.13.113). Catalysed by FAD-dependent urate hydroxylase: hpxO (QNM34_20640).
* Dimethyl sulfide <=> Dimethyl sulfoxide. Dimethyl sulfide + Menaquinone + H2O <=> Dimethyl sulfoxide + Menaquinol (R09501, EC 1.8.5.3). Catalysed by anaerobic dimethyl sulfoxide reductase subunit A: QNM34_07460; anaerobic dimethyl sulfoxide reductase subunit B: dmsB (QNM34_07465); anaerobic dimethyl sulfoxide reductase subunit C: QNM34_07470.
* 3'-Phosphoadenylyl sulfate <=> Adenylyl sulfate. 3'-Phosphoadenylyl sulfate + H2O <=> Adenylyl sulfate + Orthophosphate (R00508, EC 3.1.3.7). Catalysed by 3'(2'), 5'-bisphosphate nucleotidase: cysQ (QNM34_02120).
* O-Succinyl-L-homoserine + Hydrogen sulfide <=> L-Homocysteine + Succinate (R01288, EC 2.5.1.48). Catalysed by cystathionine gamma-synthase: metB (QNM34_21895).
* Thiosulfate <=> Sulfite. Thiosulfate + Cyanide ion <=> Sulfite + Thiocyanate (R01931, EC 2.8.1.1). Catalysed by thiosulfate/3-mercaptopyruvate sulfurtransferase: sseA (QNM34_17560); thiosulfate sulfurtransferase: glpE (QNM34_00970).
* Parapyruvate <=> Pyruvate. Parapyruvate <=> 2 Pyruvate (R00008, EC 4.1.3.17). Catalysed by 4-hydroxy-4-methyl-2-oxoglutarate aldolase: QNM34_13290.
* Carbamoyl phosphate <=> Ammonia + CO2. ATP + Ammonia + HCO3- <=> ADP + Carbamoyl phosphate + H2O (R00150, EC 2.7.2.2). Catalysed by carbamate kinase: arcC (QNM34_19865).
* D-Glucose 1-phosphate <=> UDP-glucose. UTP + D-Glucose 1-phosphate <=> Diphosphate + UDP-glucose (R00289, EC 2.7.7.9). Catalysed by UTP--glucose-1-phosphate uridylyltransferase: galU (QNM34_12875).
* 4-Carboxy-4-hydroxy-2-oxoadipate <=> Pyruvate + Oxaloacetate. 4-Carboxy-4-hydroxy-2-oxoadipate <=> Oxaloacetate + Pyruvate (R00350, EC 4.1.3.17). Catalysed by 4-hydroxy-4-methyl-2-oxoglutarate aldolase: QNM34_13290.
* O-Phospho-L-serine <=> L-Serine. O-Phospho-L-serine + H2O <=> L-Serine + Orthophosphate (R00582, EC 3.1.3.3). Catalysed by phosphoserine phosphatase: serB (QNM34_19435).
* (R)-Lactate <=> Pyruvate. (R)-Lactate + NAD+ <=> Pyruvate + NADH + H+ (R00704, EC 1.1.1.28). Catalysed by D-lactate dehydrogenase (quinone): dld (QNM34_15770).
* Ethanol <=> Acetaldehyde. Ethanol + NADP+ <=> Acetaldehyde + NADPH + H+ (R00746, EC 1.1.1.2). Catalysed by alcohol/geraniol dehydrogenase (NADP+): QNM34_02880; alcohol dehydrogenase (NADP+): QNM34_12025, QNM34_12250.
* Ethanol <=> Acetaldehyde. Ethanol + NAD+ <=> Acetaldehyde + NADH + H+ (R00754, EC 1.1.1.1). Catalysed by S-(hydroxymethyl)glutathione dehydrogenase / alcohol dehydrogenase: QNM34_07245; alcohol dehydrogenase: yiaY (QNM34_17605), fucO (QNM34_19575).
* D-Fructose 1-phosphate <=> Glycerone phosphate. D-Fructose 1-phosphate <=> Glycerone phosphate + D-Glyceraldehyde (R02568, EC 4.1.2.13). Catalysed by fructose-bisphosphate aldolase, class II: fbaA; fructose-bisphosphate aldolase, class I: fbaB.
* D-Glucose 1-phosphate <=> alpha-D-Glucose. D-Glucose 1-phosphate + H2O <=> alpha-D-Glucose + Orthophosphate (R00947, EC 3.1.3.10). Catalysed by glucose-1-phosphatase: agp (QNM34_17575); glucose-1-phosphatase: yihX (QNM34_22280).
* alpha-D-Glucose <=> beta-D-Glucose (R01602, EC 5.1.3.3). Catalysed by aldose 1-epimerase: galM (QNM34_16070).
* beta-D-Glucose <=> beta-D-Glucose 6-phosphate. ATP + beta-D-Glucose <=> ADP + beta-D-Glucose 6-phosphate (R01600, EC 2.7.1.2). Catalysed by glucokinase: glk (QNM34_05805).
* alpha-D-Glucose <=> alpha-D-Glucose 6-phosphate. ATP + alpha-D-Glucose <=> ADP + alpha-D-Glucose 6-phosphate (R01786, EC 2.7.1.2). Catalysed by glucokinase: glk.
* D-Glucose 1-phosphate <=> alpha-D-Glucose 6-phosphate (R00959, EC 5.4.2.2). Catalysed by phosphoglucomutase: pgm (QNM34_16340).
* Butanoyl-CoA <=> Crotonoyl-CoA. Butanoyl-CoA + NAD+ <=> Crotonoyl-CoA + NADH + H+ (R01171, EC 1.3.1.44). Catalysed by enoyl-[acyl-carrier protein] reductase / trans-2-enoyl-CoA reductase (NAD+): QNM34_08970.
* Benzoyl phosphate <=> Benzoate. Benzoyl phosphate + H2O <=> Benzoate + Orthophosphate (R01421, EC 3.6.1.7). Catalysed by acylphosphatase: yccX (QNM34_08050).
* D-Glucuronate <=> D-Fructuronate (R01482, EC 5.3.1.12). Catalysed by glucuronate isomerase: uxaC.
* Pyridoxine <=> Pyridoxal. Pyridoxine + NADP+ <=> Pyridoxal + NADPH + H+ (R01708, EC 1.1.1.65). Catalysed by pyridoxine 4-dehydrogenase: QNM34_10950.
* Pyridoxamine <=> Pyridoxal. Pyridoxamine + H2O + Oxygen <=> Pyridoxal + Ammonia + Hydrogen peroxide (R01710, EC 1.4.3.5). Catalysed by pyridoxamine 5'-phosphate oxidase: pdxH (QNM34_14015).
* Pyridoxine <=> Pyridoxal. Pyridoxine + Oxygen <=> Pyridoxal + Hydrogen peroxide (R01711, EC 1.4.3.5). Catalysed by pyridoxamine 5'-phosphate oxidase: pdxH.
* L-Homoserine <=> O-Phospho-L-homoserine. ATP + L-Homoserine <=> ADP + O-Phospho-L-homoserine (R01771, EC 2.7.1.39). Catalysed by homoserine kinase: thrB (QNM34_19335).
* O-Phospho-L-homoserine <=> L-Threonine. O-Phospho-L-homoserine + H2O <=> L-Threonine + Orthophosphate (R01466, EC 4.2.3.1). Catalysed by threonine synthase: thrC (QNM34_19330).
* L-Threonine <=> Glycine. L-Threonine <=> Glycine + Acetaldehyde (R00751, EC 4.1.2.48). Catalysed by threonine aldolase: ltaE (QNM34_07355).
* L-Homoserine <=> L-Aspartate 4-semialdehyde. L-Homoserine + NAD+ <=> L-Aspartate 4-semialdehyde + NADH + H+ (R01773, EC 1.1.1.3). Catalysed by bifunctional aspartokinase / homoserine dehydrogenase 1: thrA; bifunctional aspartokinase / homoserine dehydrogenase 2: QNM34_21890.
* L-Homoserine <=> L-Aspartate 4-semialdehyde. L-Homoserine + NADP+ <=> L-Aspartate 4-semialdehyde + NADPH + H+ (R01775, EC 1.1.1.3). Catalysed by bifunctional aspartokinase / homoserine dehydrogenase 1: thrA; bifunctional aspartokinase / homoserine dehydrogenase 2: QNM34_21890.
* L-Homoserine <=> O-Succinyl-L-homoserine. Succinyl-CoA + L-Homoserine <=> CoA + O-Succinyl-L-homoserine (R01777, EC 2.3.1.46). Catalysed by homoserine O-succinyltransferase/O-acetyltransferase: metA (QNM34_20865).
* Pectin <=> Pectate. Pectin + n H2O <=> n Methanol + Pectate (R02362, EC 3.1.1.11). Catalysed by pectinesterase: QNM34_15985.
* Pectate <=> 4-(4-Deoxy-alpha-D-gluc-4-enuronosyl)-D-galacturonate. Pectate <=> 4-(4-Deoxy-alpha-D-gluc-4-enuronosyl)-D-galacturonate + Pectate (R02361, EC 4.2.2.9). Catalysed by pectate disaccharide-lyase: QNM34_10420.
* 4-(4-Deoxy-alpha-D-gluc-4-enuronosyl)-D-galacturonate <=> 5-Dehydro-4-deoxy-D-glucuronate. 4-(4-Deoxy-alpha-D-gluc-4-enuronosyl)-D-galacturonate <=> 2 5-Dehydro-4-deoxy-D-glucuronate (R04382, EC 4.2.2.6). Catalysed by oligogalacturonide lyase: QNM34_10310.
* L-Rhamnose <=> L-Rhamnulose (R02437, EC 5.3.1.14). Catalysed by L-rhamnose isomerase: QNM34_19565.
* L-Rhamnulose <=> L-Rhamnulose 1-phosphate. ATP + L-Rhamnulose <=> ADP + L-Rhamnulose 1-phosphate (R03014, EC 2.7.1.5). Catalysed by rhamnulokinase: rhaB (QNM34_19560).
* L-Rhamnulose 1-phosphate <=> (S)-Lactaldehyde + Glycerone phosphate. L-Rhamnulose 1-phosphate <=> Glycerone phosphate + (S)-Lactaldehyde (R02263, EC 4.1.2.19). Catalysed by rhamnulose-1-phosphate aldolase: rhaD (QNM34_19570).
* (S)-Lactaldehyde <=> (S)-Lactate. (S)-Lactaldehyde + NAD+ + H2O <=> (S)-Lactate + NADH + H+ (R01446, EC 1.2.1.22). Catalysed by lactaldehyde dehydrogenase / glycolaldehyde dehydrogenase: aldA.
* (S)-Lactate <=> Pyruvate. (S)-Lactate + NAD+ <=> Pyruvate + NADH + H+ (R00703, EC 1.1.1.27). Catalysed by L-lactate dehydrogenase: QNM34_16735.
* L-Rhamnonate <=> 2-Dehydro-3-deoxy-L-rhamnonate. L-Rhamnonate <=> 2-Dehydro-3-deoxy-L-rhamnonate + H2O (R03774, EC 4.2.1.90). Catalysed by L-rhamnonate dehydratase: rhmD (QNM34_21335).
* 2,4-Diketo-3-deoxy-L-fuconate <=> (S)-Lactate. 2,4-Diketo-3-deoxy-L-fuconate + H2O <=> (S)-Lactate + Pyruvate (R10691, EC 3.7.1.26). Catalysed by 2,4-didehydro-3-deoxy-L-rhamnonate hydrolase: QNM34_09910.
* D-Mannonate <=> D-Fructuronate. D-Mannonate + NAD+ <=> D-Fructuronate + NADH + H+ (R02454, EC 1.1.1.57). Catalysed by fructuronate reductase: QNM34_06850.
* N-Succinyl-LL-2,6-diaminoheptanedioate <=> LL-2,6-Diaminoheptanedioate. N-Succinyl-LL-2,6-diaminoheptanedioate + H2O <=> Succinate + LL-2,6-Diaminoheptanedioate (R02734, EC 3.5.1.18). Catalysed by succinyl-diaminopimelate desuccinylase: dapE (QNM34_16780).
* LL-2,6-Diaminoheptanedioate <=> meso-2,6-Diaminoheptanedioate (R02735, EC 5.1.1.7). Catalysed by diaminopimelate epimerase: dapF (QNM34_13255), dapF (QNM34_21530).
* meso-2,6-Diaminoheptanedioate <=> L-Lysine. meso-2,6-Diaminoheptanedioate <=> L-Lysine + CO2 (R00451, EC 4.1.1.20). Catalysed by diaminopimelate decarboxylase: lysA (QNM34_04135).
* Oxamate + Carbamoyl phosphate <=> Oxalureate. Carbamoyl phosphate + Oxamate <=> Orthophosphate + Oxalureate (R02937, EC 2.1.3.5). Catalysed by oxamate carbamoyltransferase: QNM34_04775.
* D-Fructose <=> D-Fructose 1-phosphate. Protein N(pi)-phospho-L-histidine + D-Fructose <=> Protein histidine + D-Fructose 1-phosphate (R03232, EC 2.7.1.202). Catalysed by fructose PTS system EIIBC or EIIC component: fruA (QNM34_06880).
* 2-Carboxy-2,5-dihydro-5-oxofuran-2-acetate <=> 2-Oxo-2,3-dihydrofuran-5-acetate. 2-Carboxy-2,5-dihydro-5-oxofuran-2-acetate <=> 2-Oxo-2,3-dihydrofuran-5-acetate + CO2 (R03470, EC 4.1.1.44). Catalysed by 4-carboxymuconolactone decarboxylase: QNM34_05990, QNM34_13450.
* D-Allose <=> D-Allose 6-phosphate. ATP + D-Allose <=> ADP + D-Allose 6-phosphate (R03576, EC 2.7.1.55). Catalysed by allose kinase: alsK (QNM34_17890).
* D-Allulose 6-phosphate <=> D-Fructose 6-phosphate (R09031, EC 5.1.3.-). Catalysed by D-allulose-6-phosphate 3-epimerase: alsE (QNM34_17895).
* Geraniol <=> Geranial. Geraniol + NADP+ <=> Geranial + NADPH + H+ (R03581, EC 1.1.1.183). Catalysed by alcohol/geraniol dehydrogenase (NADP+): QNM34_02880.
* 7-Methyl-3-oxo-6-octenoyl-CoA <=> 5-Methylhex-4-enoyl-CoA + Acetyl-CoA. 7-Methyl-3-oxo-6-octenoyl-CoA + CoA <=> 5-Methylhex-4-enoyl-CoA + Acetyl-CoA (R08091, EC 2.3.1.16). Catalysed by acetyl-CoA acyltransferase: fadI, fadA.
* (2E)-5-Methylhexa-2,4-dienoyl-CoA <=> 3-Hydroxy-5-methylhex-4-enoyl-CoA. (2E)-5-Methylhexa-2,4-dienoyl-CoA + H2O <=> 3-Hydroxy-5-methylhex-4-enoyl-CoA (R08093, EC 4.2.1.17). Catalysed by 3-hydroxyacyl-CoA dehydrogenase / enoyl-CoA hydratase / 3-hydroxybutyryl-CoA epimerase: fadJ; 3-hydroxyacyl-CoA dehydrogenase / enoyl-CoA hydratase / 3-hydroxybutyryl-CoA epimerase / enoyl-CoA isomerase: fadB.
* 3-Hydroxy-5-methylhex-4-enoyl-CoA <=> 5-Methyl-3-oxo-4-hexenoyl-CoA. 3-Hydroxy-5-methylhex-4-enoyl-CoA + NAD+ <=> 5-Methyl-3-oxo-4-hexenoyl-CoA + NADH + H+ (R08094, EC 1.1.1.35). Catalysed by 3-hydroxyacyl-CoA dehydrogenase / enoyl-CoA hydratase / 3-hydroxybutyryl-CoA epimerase: fadJ; 3-hydroxyacyl-CoA dehydrogenase / enoyl-CoA hydratase / 3-hydroxybutyryl-CoA epimerase / enoyl-CoA isomerase: fadB.
* 5-Methyl-3-oxo-4-hexenoyl-CoA <=> 3-Methylcrotonyl-CoA. 5-Methyl-3-oxo-4-hexenoyl-CoA + CoA <=> 3-Methylcrotonyl-CoA + Acetyl-CoA (R08095, EC 2.3.1.16). Catalysed by acetyl-CoA acyltransferase: fadI, fadA.
* O-Phospho-L-serine <=> 3-Phosphonooxypyruvate. O-Phospho-L-serine + 2-Oxoglutarate <=> 3-Phosphonooxypyruvate + L-Glutamate (R04173, EC 2.6.1.52). Catalysed by phosphoserine aminotransferase: serC (QNM34_07515), QNM34_16800.
* 2,3,4,5-Tetrahydrodipicolinate <=> (2S,4S)-4-Hydroxy-2,3,4,5-tetrahydrodipicolinate. 2,3,4,5-Tetrahydrodipicolinate + NAD+ + H2O <=> (2S,4S)-4-Hydroxy-2,3,4,5-tetrahydrodipicolinate + NADH + H+ (R04198, EC 1.17.1.8). Catalysed by 4-hydroxy-tetrahydrodipicolinate reductase: dapB (QNM34_19195).
* 2,3,4,5-Tetrahydrodipicolinate <=> (2S,4S)-4-Hydroxy-2,3,4,5-tetrahydrodipicolinate. 2,3,4,5-Tetrahydrodipicolinate + NADP+ + H2O <=> (2S,4S)-4-Hydroxy-2,3,4,5-tetrahydrodipicolinate + NADPH + H+ (R04199, EC 1.17.1.8). Catalysed by 4-hydroxy-tetrahydrodipicolinate reductase: dapB.
* Protoanemonin <=> cis-Acetylacrylate. Protoanemonin + H2O <=> cis-Acetylacrylate (R05510, EC 3.1.1.45). Catalysed by carboxymethylenebutenolidase: QNM34_21190.
* 2,3,4,5-Tetrahydrodipicolinate <=> N-Succinyl-2-L-amino-6-oxoheptanedioate. Succinyl-CoA + 2,3,4,5-Tetrahydrodipicolinate + H2O <=> CoA + N-Succinyl-2-L-amino-6-oxoheptanedioate (R04365, EC 2.3.1.117). Catalysed by 2,3,4,5-tetrahydropyridine-2,6-dicarboxylate N-succinyltransferase: dapD (QNM34_04395).
* N-Succinyl-LL-2,6-diaminoheptanedioate <=> N-Succinyl-2-L-amino-6-oxoheptanedioate. N-Succinyl-LL-2,6-diaminoheptanedioate + 2-Oxoglutarate <=> N-Succinyl-2-L-amino-6-oxoheptanedioate + L-Glutamate (R04475, EC 2.6.1.17). Catalysed by acetylornithine/N-succinyldiaminopimelate aminotransferase: QNM34_01335.
* (1E,3E)-4-Hydroxybuta-1,3-diene-1,2,4-tricarboxylate <=> (1E)-4-Oxobut-1-ene-1,2,4-tricarboxylate. (1E)-4-Oxobut-1-ene-1,2,4-tricarboxylate <=> (1E,3E)-4-Hydroxybuta-1,3-diene-1,2,4-tricarboxylate (R07839, EC 5.3.2.8). Catalysed by 4-oxalomesaconate tautomerase: QNM34_13295.
* cis-4-Carboxymethylenebut-2-en-4-olide <=> 2-Maleylacetate. cis-4-Carboxymethylenebut-2-en-4-olide + H2O <=> 2-Maleylacetate (R03893, EC 3.1.1.45). Catalysed by carboxymethylenebutenolidase: QNM34_21190.
* Chloroacetic acid <=> Glycolate. Chloroacetic acid + H2O <=> Glycolate + Hydrochloric acid (R05287, EC 3.8.1.3). Catalysed by haloacetate dehalogenase: QNM34_07130.
* trans-3-Chloro-2-propene-1-ol <=> trans-3-Chloroallyl aldehyde. trans-3-Chloro-2-propene-1-ol + NAD+ <=> trans-3-Chloroallyl aldehyde + NADH + H+ (R05233, EC 1.1.1.1). Catalysed by S-(hydroxymethyl)glutathione dehydrogenase / alcohol dehydrogenase: QNM34_07245; alcohol dehydrogenase: yiaY, fucO.
* cis-3-Chloro-2-propene-1-ol <=> cis-3-Chloroallyl aldehyde. cis-3-Chloro-2-propene-1-ol + NAD+ <=> cis-3-Chloroallyl aldehyde + NADH + H+ (R05234, EC 1.1.1.1). Catalysed by S-(hydroxymethyl)glutathione dehydrogenase / alcohol dehydrogenase: QNM34_07245; alcohol dehydrogenase: yiaY, fucO.
* Benzoylacetyl-CoA <=> Benzoyl-CoA. Benzoylacetyl-CoA + CoA <=> Benzoyl-CoA + Acetyl-CoA (R05506, EC 2.3.1.16). Catalysed by acetyl-CoA acyltransferase: fadI, fadA.
* cis-2-Chloro-4-carboxymethylenebut-2-en-1,4-olide <=> 2-Chloromaleylacetate. cis-2-Chloro-4-carboxymethylenebut-2-en-1,4-olide + H2O <=> 2-Chloromaleylacetate (R05511, EC 3.1.1.45). Catalysed by carboxymethylenebutenolidase: QNM34_21190.
* trans-4-Carboxymethylenebut-2-en-4-olide <=> 2-Maleylacetate. trans-4-Carboxymethylenebut-2-en-4-olide + H2O <=> 2-Maleylacetate (R06838, EC 3.1.1.45). Catalysed by carboxymethylenebutenolidase: QNM34_21190.
* Urea-1-carboxylate <=> CO2. Urea-1-carboxylate + H2O <=> 2 CO2 + 2 Ammonia (R00005, EC 3.5.1.54). Catalysed by allophanate hydrolase: atzF (QNM34_00345).
* D-Mannonate <=> 2-Dehydro-3-deoxy-D-gluconate. D-Mannonate <=> 2-Dehydro-3-deoxy-D-gluconate + H2O (R05606, EC 4.2.1.8). Catalysed by mannonate dehydratase: uxuA (QNM34_11145); mannonate dehydratase: QNM34_05470, QNM34_09285.
* 2,5-Dichloro-carboxymethylenebut-2-en-4-olide <=> 2,5-Dichloro-4-oxohex-2-enedioate. 2,5-Dichloro-carboxymethylenebut-2-en-4-olide + H2O <=> 2,5-Dichloro-4-oxohex-2-enedioate (R06835, EC 3.1.1.45). Catalysed by carboxymethylenebutenolidase: QNM34_21190.
* 1-Hydroxymethylnaphthalene <=> 1-Naphthaldehyde. 1-Hydroxymethylnaphthalene + NAD+ <=> 1-Naphthaldehyde + NADH + H+ (R06917, EC 1.1.1.1). Catalysed by S-(hydroxymethyl)glutathione dehydrogenase / alcohol dehydrogenase: QNM34_07245; alcohol dehydrogenase: yiaY, fucO.
* (2-Naphthyl)methanol <=> 2-Naphthaldehyde. (2-Naphthyl)methanol + NAD+ <=> 2-Naphthaldehyde + NADH + H+ (R06927, EC 1.1.1.1). Catalysed by S-(hydroxymethyl)glutathione dehydrogenase / alcohol dehydrogenase: QNM34_07245; alcohol dehydrogenase: yiaY, fucO.
* Trinitrotoluene <=> 4-Hydroxylamino-2,6-dinitrotoluene. Trinitrotoluene + 2 NADPH + 2 H+ <=> 4-Hydroxylamino-2,6-dinitrotoluene + 2 NADP+ + H2O (R08014, EC 1.-.-.-). Catalysed by N-ethylmaleimide reductase: QNM34_14065.
* Trinitrotoluene <=> 4-Hydroxylamino-2,6-dinitrotoluene. Trinitrotoluene + 2 NADH + 2 H+ <=> 4-Hydroxylamino-2,6-dinitrotoluene + 2 NAD+ + H2O (R08017, EC 1.-.-.-). Catalysed by N-ethylmaleimide reductase: QNM34_14065.
* Trinitrotoluene <=> 2-Hydroxylamino-4,6-dinitrotoluene. Trinitrotoluene + 2 NADH + 2 H+ <=> 2-Hydroxylamino-4,6-dinitrotoluene + 2 NAD+ + H2O (R08042, EC 1.-.-.-). Catalysed by N-ethylmaleimide reductase: QNM34_14065.
* Nerol <=> cis-Citral. Nerol + NADP+ <=> cis-Citral + NADPH + H+ (R08083, EC 1.1.1.183). Catalysed by alcohol/geraniol dehydrogenase (NADP+): QNM34_02880.
* 5-Fluoromuconolactone <=> 2-Maleylacetate. 5-Fluoromuconolactone + H2O <=> 2-Maleylacetate + Hydrofluoric acid (R08120, EC 3.1.1.45). Catalysed by carboxymethylenebutenolidase: QNM34_21190.
* 4-Fluoromuconolactone <=> 2-Maleylacetate. 4-Fluoromuconolactone + H2O <=> 2-Maleylacetate + Hydrofluoric acid (R08121, EC 3.1.1.45). Catalysed by carboxymethylenebutenolidase: QNM34_21190.
* L-Fucono-1,5-lactone <=> L-Fuconate. L-Fucono-1,5-lactone + H2O <=> L-Fuconate (R10689, EC 3.1.1.120). Catalysed by L-fucono-1,5-lactonase: QNM34_09900.
* L-Fuconate <=> 2-Dehydro-3-deoxy-L-fuconate. L-Fuconate <=> 2-Dehydro-3-deoxy-L-fuconate + H2O (R03688, EC 4.2.1.68). Catalysed by L-fuconate dehydratase: QNM34_09905.
* 2-Dehydro-3-deoxy-L-fuconate <=> 2,4-Diketo-3-deoxy-L-fuconate. 2-Dehydro-3-deoxy-L-fuconate + NAD+ <=> 2,4-Diketo-3-deoxy-L-fuconate + NADH + H+ (R10690, EC 1.1.1.434). Catalysed by 2-dehydro-3-deoxy-L-fuconate 4-dehydrogenase: QNM34_09915.
* 2,3,5-Trichlorodienelactone <=> 2,3,5-Trichloromaleylacetate. 2,3,5-Trichlorodienelactone + H2O <=> 2,3,5-Trichloromaleylacetate (R09136, EC 3.1.1.45). Catalysed by carboxymethylenebutenolidase: QNM34_21190.
* 3-Chloro-2-methyldienelactone <=> 3-Chloro-2-methylmaleylacetate. 3-Chloro-2-methyldienelactone + H2O <=> 3-Chloro-2-methylmaleylacetate (R09220, EC 3.1.1.45). Catalysed by carboxymethylenebutenolidase: QNM34_21190.
* 2-Chloro-5-methyl-cis-dienelactone <=> 2-Chloro-5-methylmaleylacetate. 2-Chloro-5-methyl-cis-dienelactone + H2O <=> 2-Chloro-5-methylmaleylacetate (R09222, EC 3.1.1.45). Catalysed by carboxymethylenebutenolidase: QNM34_21190.
* Gallate <=> 1,2,3-Trihydroxybenzene. Gallate <=> 1,2,3-Trihydroxybenzene + CO2 (R03247, EC 4.1.1.59). Catalysed by gallate decarboxylase subunit C: QNM34_05020.
* Gallate <=> (1E)-4-Oxobut-1-ene-1,2,4-tricarboxylate. Gallate + Oxygen <=> (1E)-4-Oxobut-1-ene-1,2,4-tricarboxylate (R09565, EC 1.13.11.57). Catalysed by gallate dioxygenase: QNM34_13265.
* Methanesulfonic acid <=> Sulfite. Methanesulfonic acid + Reduced FMN + Oxygen <=> FMN + Sulfite + H2O + Formaldehyde (R10206, EC 1.14.14.34, 1.14.14.5). Catalysed by FMN reductase: ssuE (QNM34_07675); alkanesulfonate monooxygenase: ssuD (QNM34_07665), QNM34_11545.
* Oxamate <=> Ammonia + Oxalate. Oxamate + H2O <=> Oxalate + Ammonia (R11617, EC 3.5.1.126). Catalysed by oxamate amidohydrolase: QNM34_04785.
* beta-L-Fucopyranose <=> L-Fucono-1,5-lactone. beta-L-Fucopyranose + NADP+ <=> L-Fucono-1,5-lactone + NADPH + H+ (R13105, EC 1.1.1.435). Catalysed by L-fucose dehydrogenase: QNM34_09895.
* 3,24-Dioxocholest-4-en-26-oyl-CoA <=> 3-Oxochol-4-en-24-oyl-CoA. 3,24-Dioxocholest-4-en-26-oyl-CoA + CoA <=> 3-Oxochol-4-en-24-oyl-CoA + Propanoyl-CoA (R13467, EC 2.3.1.16). Catalysed by acetyl-CoA acyltransferase: fadI, fadA.
* 3,22-Dioxochol-4-en-24-oyl-CoA <=> 3-Oxopregnene-20-carboxyl-CoA. 3,22-Dioxochol-4-en-24-oyl-CoA + CoA <=> 3-Oxopregnene-20-carboxyl-CoA + Acetyl-CoA (R13471, EC 2.3.1.16). Catalysed by acetyl-CoA acyltransferase: fadI, fadA.
* 3-[(3aS,4S,5R,7aS)-5-Hydroxy-7a-methyl-1-oxooctahydro-1H-inden-4-yl]-3-oxopropanoyl-CoA <=> (3aS,4S,5R,7aS)-5-Hydroxy-7a-methyl-1-oxooctahydro-1H-indene-4-carboxyl-CoA + Acetyl-CoA. 3-[(3aS,4S,5R,7aS)-5-Hydroxy-7a-methyl-1-oxooctahydro-1H-inden-4-yl]-3-oxopropanoyl-CoA + CoA <=> (3aS,4S,5R,7aS)-5-Hydroxy-7a-methyl-1-oxooctahydro-1H-indene-4-carboxyl-CoA + Acetyl-CoA (R13479, EC 2.3.1.16). Catalysed by acetyl-CoA acyltransferase: fadI, fadA.
* 9-Carboxy-6-methyl-3,7-dioxononanoyl-CoA <=> 7-Carboxy-4-methyl-5-oxoheptanoyl-CoA. 9-Carboxy-6-methyl-3,7-dioxononanoyl-CoA + CoA <=> 7-Carboxy-4-methyl-5-oxoheptanoyl-CoA + Acetyl-CoA (R13483, EC 2.3.1.16). Catalysed by acetyl-CoA acyltransferase: fadI, fadA.
* Guanidine <=> Carboxyguanidine. ATP + Guanidine + HCO3- <=> ADP + Orthophosphate + Carboxyguanidine (R13626, EC 6.3.4.26). Catalysed by urea/guanidine carboxylase: uca (QNM34_00340).

[Other genes on the map]
* kduI (QNM34_14400): 5-dehydro-4-deoxy-D-glucuronate isomerase [K01815; EC 5.3.1.17]
* QNM34_10305: cupin domain-containing protein [K26933; EC 4.2.99.25]
* QNM34_09890: L-rhamnose mutarotase [K29028; EC 5.1.3.29]

The pathway described above: Microbial metabolism in diverse environments - Rahnella bonaserana
KEGG pathway rbon01120

[Modules complete in this genome]
* Pentose phosphate pathway, non-oxidative phase, fructose-6P => ribose-5P (M00007)
* Assimilatory sulfate reduction, sulfate => H2S (M00176)
* Ascorbate degradation, ascorbate => D-xylulose-5P (M00550)
* Phosphate acetyltransferase-acetate kinase pathway, acetyl-CoA => acetate (M00579)
* CAM (Crassulacean acid metabolism), dark (M00168)
